Selenocompound metabolism - Sulfitobacter sp. D7
KEGG pathway suld00450
Organism: Sulfitobacter sp. D7 (Prokaryotes > Bacteria > Alphaproteobacteria > Sulfitobacter)
Derived from the reference map by orthology, which does not show that the pathway is active here.
Class: Metabolism > Metabolism of other amino acids

[Reactions]
- L-Selenocysteine => L-Alanine + Hydrogen selenide. L-Selenocysteine + Reduced acceptor <=> Hydrogen selenide + L-Alanine + Acceptor (R03599, EC 4.4.1.16). Catalysed by cysteine desulfurase / selenocysteine lyase: B5M07_09555.
- Hydrogen selenide => Selenophosphoric acid. ATP + Hydrogen selenide + H2O <=> AMP + Selenophosphoric acid + Orthophosphate (R03595, EC 2.7.9.3). Catalysed by selenide, water dikinase: B5M07_15790.
- Selenate => Adenylyl selenate. ATP + Selenate <=> Diphosphate + Adenylyl selenate (R04929, EC 2.7.7.4). Catalysed by sulfate adenylyltransferase: B5M07_13635.
- L-Selenocysteine => L-Selenocystathionine. O-Phosphorylhomoserine + L-Selenocysteine <=> L-Selenocystathionine + Orthophosphate (R04944, EC 2.5.1.48). Catalysed by cystathionine gamma-synthase: B5M07_07055.
- L-Selenocystathionine => Selenohomocysteine. L-Selenocystathionine + H2O <=> Selenohomocysteine + Ammonia + Pyruvate (R04941, EC 4.4.1.13). Catalysed by cysteine-S-conjugate beta-lyase: B5M07_15745.
- Selenohomocysteine => L-Selenomethionine. Selenohomocysteine + 5-Methyltetrahydropteroyltri-L-glutamate <=> L-Selenomethionine + Tetrahydropteroyltri-L-glutamate (R09365, EC 2.1.1.13). Catalysed by 5-methyltetrahydrofolate--homocysteine methyltransferase: B5M07_08905, B5M07_09465.
- L-Selenomethionine => Methaneselenol. L-Selenomethionine + H2O <=> Methaneselenol + Ammonia + 2-Oxobutanoate (R04770, EC 4.4.1.11). Catalysed by methionine-gamma-lyase: B5M07_17275.
- L-Selenomethionine => Selenomethionyl-tRNA(Met). ATP + L-Selenomethionine + tRNA(Met) <=> AMP + Diphosphate + Selenomethionyl-tRNA(Met) (R04773, EC 6.1.1.10). Catalysed by methionyl-tRNA synthetase: B5M07_06230.
- L-Selenocysteine => L-Selenocystathionine. O-Succinyl-L-homoserine + L-Selenocysteine <=> L-Selenocystathionine + Succinate (R04946, EC 2.5.1.48). Catalysed by cystathionine gamma-synthase: B5M07_07055.
- Selenite => Hydrogen selenide. Hydrogen selenide + 3 NADP+ + 3 H2O <=> Selenite + 3 NADPH + 5 H+ (R03596, EC 1.8.1.9). Catalysed by thioredoxin reductase (NADPH): B5M07_13630.
- Methylselenic acid => Methaneselenol. 2 NADPH + 2 H+ + Methylselenic acid <=> 2 NADP+ + 2 H2O + Methaneselenol (R09372, EC 1.8.1.9). Catalysed by thioredoxin reductase (NADPH): B5M07_13630.
